One subsystem of AGORA2 Escherichia coli KTE207, a genome-scale metabolic model of Escherichia coli KTE207, version 2.01: 7 reactions and 22 genes.

reaction | equation | compartment | EC | gene rule | PMID
GTP:alpha-D-glucose-1-phosphate guanylyltransferase | D-Glucose 1-phosphate + GTP + H+ => GDP-glucose + Diphosphate | cytosol | - | A15O_RS15075 or A15O_RS04600 or WP_000030761.1 or WP_000011612.1 | -
CDP-3,6-dideoxy-D-glucose 2-epimerase | CDP-3,6-dideoxy-D-glucose <=> CDP-3,6-dideoxy-D-mannose | cytosol | - | A15O_RS00445 or A15O_RS04575 or WP_000866670.1 or WP_000723250.1 | -
ADP:glucose-1-phosphate adenylyltransferase | ADP + D-Glucose 1-phosphate + H+ <=> ADP alpha-D-glucoside(2-) + phosphate | cytosol | - | WP_001090357.1 | -
Glucose-1-Phosphate Thymidylyltransferase | dTTP + D-Glucose 1-phosphate + H+ => dTDP-glucose(2-) + Diphosphate | cytosol | 2.7.7.24 | A15O_RS17790 or A15O_RS00430 or WP_000676064.1 or A15O_RS09330 or WP_000857505.1 | -
DTDPglucose 4, 6-Dehydratase | dTDP-glucose(2-) => dTDP-4-dehydro-6-deoxy-alpha-D-glucose(2-) + H2O | cytosol | 4.2.1.46 | A15O_RS00435 or A15O_RS09320 or WP_000699401.1 or WP_001226625.1 | -
ADP:D-ribose-5-phosphate adenylyltransferase | ADP + H+ + alpha-D-Ribose 5-phosphate <=> ADPribose + phosphate | cytosol | - | A15O_RS18490 or WP_000859538.1 | -
ATP:D-ribose-5-phosphate 1-phosphotransferase | ATP + alpha-D-Ribose 5-phosphate <=> ADP + H+ + D-Ribose 1,5-bisphosphate | cytosol | - | A15O_RS13115 or WP_000068076.1 | -

Subsystem: Nucleotide sugar metabolism